Pathway: Fluorobenzoate degradation - Hymenobacter sp. DG25A
KEGG pathway hye00364
Organism: Hymenobacter sp. DG25A (Prokaryotes > Bacteria > Bacteroidota > Hymenobacter)
The steps and any description are KEGG's general ones. This genome's genes are matched to them by orthology.
Class: Metabolism > Xenobiotics biodegradation and metabolism

## Reactions
* 5-Fluoromuconolactone => 2-Maleylacetate. 5-Fluoromuconolactone + H2O <=> 2-Maleylacetate + Hydrofluoric acid (R08120, EC 3.1.1.45). Catalysed by carboxymethylenebutenolidase: AM218_04945.
* 4-Fluoromuconolactone => 2-Maleylacetate. 4-Fluoromuconolactone + H2O <=> 2-Maleylacetate + Hydrofluoric acid (R08121, EC 3.1.1.45). Catalysed by carboxymethylenebutenolidase: AM218_04945.
